Colanic Acid Building Blocks Biosynthesis (SMP0455103, PW472984)

Organism: Escherichia coli O6:H1 (strain CFT073 / ATCC 700928 / UPEC)
Category: Metabolite Pathway / Metabolic
Propagated by homology from PW000951

Summary
The colonic acid building blocks biosynthesis starts with a Beta-D-Glucose undergoing a transport reaction mediated by a glucose PTS permease. The permease phosphorylates the Beta-D-Glucose, producing a Beta-D-Glucose 6-phosphate. This compound can either change to an Alpha-D-Glucose 6-phosphate spontaneously or into a fructose 6-phosphate through a glucose-6-phosphate isomerase. The latter compound can also be present in E.coli through the interaction of D-fructose and a mannose PTS permease which phosphorylate the D-fructose. Fructose 6-phosphate interacts in a reversible reaction with mannose-6-phosphate isomerase in order to produce a Alpha-D-mannose 6-phosphate. This compound can also be present in E.coli through the interaction of Alpha-D-mannose and a mannose PTS permease which phosphorylates the alpha-D-mannose. Alpha-D-mannose 6-phosphate interacts in a reversible reaction with a phosphomannomutase to produce a alpha-D-mannose 1-phosphate. This compound in turn with a hydrogen ion and gtp undergoes a reaction with a mannose-1-phosphate guanylyltransferase, releasing a pyrophosphate and producing a guanosine diphosphate mannose. Guanosine diphosphate mannose interacts with gdp-mannose 4,6-dehydratase releasing a water, and gdp-4-dehydro-6-deoxy-D-mannose. This compound in turn with hydrogen ion and NADPH interact with GDP-L-fucose synthase releasing NADP and producing a GDP-L-fucose. The Alpha-D-Glucose 6-phosphate interacts in a reversible reaction with phosphoglucomutase-1 to produce a alpha-D-glucose 1-phosphate. This in turn with UTP and hydrogen ion interact with UTP--glucose-1-phosphate uridyleltransferase releasing a pyrophosphate and UDP-glucose. UDP-glucose can either interact with galactose-1-phosphate uridylyltransferase to produce a UDP-galactose or in turn with NAD and water interact with UDP-glucose 6-dehydrogenase releasing a NADH and a hydrogen ion and producing a UDP-glucuronate. GDP-L-fucose, UDP-glucose, UDP-galactose and UDP-glucuronate are sugars that need to be activated in the form of nucleotide sugar prior to their assembly into colanic acid, also known as M antigen. Colanic acid is an extracellular polysaccharide which has been linked to a cluster of 19 genes(wca).

References
PMID 7815923, PMID 8759852, PMID 9097040, PMID 9278503, PMID 1530890, PMID 14702039